A KEGG organism pathway
Organism: Colossoma macropomum (tambaqui) (Eukaryotes > Animals > Fishes > Characiformes) (part 2 of 2)
The steps and any description are KEGG's general ones. This genome's genes are matched to them by orthology.

Reaction sequence 2
(24) 3-Oxohexanoyl-CoA <=> Butanoyl-CoA + Acetyl-CoA. Acetyl-CoA + Butanoyl-CoA <=> CoA + 3-Oxohexanoyl-CoA (R01177, EC 2.3.1.16, 2.3.1.9). Catalysed by acetyl-CoA C-acetyltransferase: acat2 (118815613), acat1 (118824562); acetyl-CoA acyltransferase 2: acaa2; acetyl-CoA acyltransferase: hadhb; acetyl-CoA acyltransferase 1: acaa1.
(25) Butanoyl-CoA <=> Crotonoyl-CoA. Butanoyl-CoA + FAD <=> FADH2 + Crotonoyl-CoA (R01175, EC 1.3.3.6, 1.3.8.1, 1.3.8.7). Catalysed by acyl-CoA oxidase: acox1, acox3; butyryl-CoA dehydrogenase: acads; acyl-CoA dehydrogenase: acadm; short-chain 2-methylacyl-CoA dehydrogenase: 118808980, 118809021.
(26) Crotonoyl-CoA <=> (S)-3-Hydroxybutanoyl-CoA. (S)-3-Hydroxybutanoyl-CoA <=> Crotonoyl-CoA + H2O (R03026, EC 4.2.1.17). Catalysed by enoyl-CoA hydratase: echs1; enoyl-CoA hydratase / 3-hydroxyacyl-CoA dehydrogenase / 3,2-trans-enoyl-CoA isomerase: ehhadh; enoyl-CoA hydratase / long-chain 3-hydroxyacyl-CoA dehydrogenase: hadhaa, hadhab.
(27) (S)-3-Hydroxybutanoyl-CoA <=> Acetoacetyl-CoA. (S)-3-Hydroxybutanoyl-CoA + NAD+ <=> Acetoacetyl-CoA + NADH + H+ (R01975, EC 1.1.1.35). Catalysed by 3-hydroxyacyl-CoA dehydrogenase: hadh; enoyl-CoA hydratase / 3-hydroxyacyl-CoA dehydrogenase / 3,2-trans-enoyl-CoA isomerase: ehhadh.
(28) Acetoacetyl-CoA <=> Acetyl-CoA. 2 Acetyl-CoA <=> CoA + Acetoacetyl-CoA (R00238, EC 2.3.1.16, 2.3.1.9). Catalysed by acetyl-CoA C-acetyltransferase: acat2, acat1; acetyl-CoA acyltransferase 2: acaa2; acetyl-CoA acyltransferase: hadhb; acetyl-CoA acyltransferase 1: acaa1.

Reaction sequence 3
(1) Acyl-CoA + Acetyl-CoA => 3-Oxoacyl-CoA. Acyl-CoA + Acetyl-CoA <=> CoA + 3-Oxoacyl-CoA (R00391, EC 2.3.1.16). Catalysed by acetyl-CoA acyltransferase 2: acaa2; acetyl-CoA acyltransferase: hadhb.
(2) 3-Oxoacyl-CoA => (3S)-3-Hydroxyacyl-CoA. (3S)-3-Hydroxyacyl-CoA + NAD+ <=> 3-Oxoacyl-CoA + NADH + H+ (R01778, EC 1.1.1.211, 1.1.1.35). Catalysed by 3-hydroxyacyl-CoA dehydrogenase: hadh; enoyl-CoA hydratase / long-chain 3-hydroxyacyl-CoA dehydrogenase: hadhaa, hadhab.
(3) (3S)-3-Hydroxyacyl-CoA => trans-2,3-Dehydroacyl-CoA. (3S)-3-Hydroxyacyl-CoA <=> trans-2,3-Dehydroacyl-CoA + H2O (R02685, EC 4.2.1.17). Catalysed by enoyl-CoA hydratase: echs1; enoyl-CoA hydratase / long-chain 3-hydroxyacyl-CoA dehydrogenase: hadhaa, hadhab.
(4) trans-2,3-Dehydroacyl-CoA => Acyl-CoA. Acyl-CoA + NADP+ <=> trans-2,3-Dehydroacyl-CoA + NADPH + H+ (R07162, EC 1.3.1.38). Catalysed by mitochondrial enoyl-[acyl-carrier protein] reductase / trans-2-enoyl-CoA reductase: 118816221, mecr.
(5) From the substrate of step 1: Butanoyl-CoA + Acetyl-CoA <=> 3-Oxohexanoyl-CoA. Reaction R01177 (acat2, acat1, acaa2, hadhb, acaa1), as in step 24 of reaction sequence 2.
(6) 3-Oxohexanoyl-CoA <=> (S)-Hydroxyhexanoyl-CoA. Reaction R04748 (hadh, ehhadh, hadhaa, hadhab), as in step 23 of reaction sequence 2.
(7) (S)-Hydroxyhexanoyl-CoA <=> trans-Hex-2-enoyl-CoA. Reaction R04749 (echs1, ehhadh, hadhaa, hadhab), as in step 22 of reaction sequence 2.
(8) trans-Hex-2-enoyl-CoA => Hexanoyl-CoA. trans-Hex-2-enoyl-CoA + NADPH + H+ <=> Hexanoyl-CoA + NADP+ (R06985, EC 1.3.1.38). Catalysed by mitochondrial enoyl-[acyl-carrier protein] reductase / trans-2-enoyl-CoA reductase: 118816221, mecr.
(9) Hexanoyl-CoA + Acetyl-CoA <=> 3-Oxooctanoyl-CoA. Reaction R04747 (acaa2, hadhb, acaa1), as in step 20 of reaction sequence 2.
(10) 3-Oxooctanoyl-CoA <=> (S)-3-Hydroxyoctanoyl-CoA. Reaction R04745 (hadh, ehhadh, hadhaa, hadhab), as in step 19 of reaction sequence 2.
(11) (S)-3-Hydroxyoctanoyl-CoA <=> trans-Oct-2-enoyl-CoA. Reaction R04746 (echs1, ehhadh, hadhaa, hadhab), as in step 18 of reaction sequence 2.
(12) trans-Oct-2-enoyl-CoA => Octanoyl-CoA. Octanoyl-CoA + NADP+ <=> trans-Oct-2-enoyl-CoA + NADPH + H+ (R03776, EC 1.3.1.38). Catalysed by mitochondrial enoyl-[acyl-carrier protein] reductase / trans-2-enoyl-CoA reductase: 118816221, mecr.
(13) Octanoyl-CoA + Acetyl-CoA <=> 3-Oxodecanoyl-CoA. Reaction R03778 (acaa2, hadhb, acaa1), as in step 16 of reaction sequence 2.
(14) 3-Oxodecanoyl-CoA <=> (S)-Hydroxydecanoyl-CoA. Reaction R04743 (hadh, ehhadh, hadhaa, hadhab), as in step 15 of reaction sequence 2.
(15) (S)-Hydroxydecanoyl-CoA <=> trans-Dec-2-enoyl-CoA. Reaction R04744 (echs1, ehhadh, hadhaa, hadhab), as in step 14 of reaction sequence 2.
(16) trans-Dec-2-enoyl-CoA => Decanoyl-CoA. Decanoyl-CoA + NADP+ <=> trans-Dec-2-enoyl-CoA + NADPH + H+ (R04753, EC 1.3.1.38). Catalysed by mitochondrial enoyl-[acyl-carrier protein] reductase / trans-2-enoyl-CoA reductase: 118816221, mecr.
(17) Decanoyl-CoA + Acetyl-CoA <=> 3-Oxododecanoyl-CoA. Reaction R04742 (acaa2, hadhb, acaa1), as in step 12 of reaction sequence 2.
(18) 3-Oxododecanoyl-CoA <=> (S)-3-Hydroxydodecanoyl-CoA. Reaction R04741 (hadh, ehhadh, hadhaa, hadhab), as in step 11 of reaction sequence 2.
(19) (S)-3-Hydroxydodecanoyl-CoA <=> 2-trans-Dodecenoyl-CoA. Reaction R04170 (echs1, ehhadh, hadhaa, hadhab), as in step 10 of reaction sequence 2.
(20) 2-trans-Dodecenoyl-CoA => Lauroyl-CoA. Lauroyl-CoA + NADP+ <=> 2-trans-Dodecenoyl-CoA + NADPH + H+ (R03856, EC 1.3.1.38). Catalysed by mitochondrial enoyl-[acyl-carrier protein] reductase / trans-2-enoyl-CoA reductase: 118816221, mecr.
(21) Lauroyl-CoA + Acetyl-CoA <=> 3-Oxotetradecanoyl-CoA. Reaction R03858 (acaa2, hadhb, acaa1), as in step 8 of reaction sequence 2.
(22) 3-Oxotetradecanoyl-CoA <=> (S)-3-Hydroxytetradecanoyl-CoA. Reaction R04739 (hadh, ehhadh, hadhaa, hadhab), as in step 7 of reaction sequence 2.
(23) (S)-3-Hydroxytetradecanoyl-CoA <=> trans-Tetradec-2-enoyl-CoA. Reaction R04740 (echs1, ehhadh, hadhaa, hadhab), as in step 6 of reaction sequence 2.
(24) trans-Tetradec-2-enoyl-CoA => Tetradecanoyl-CoA. Tetradecanoyl-CoA + NADP+ <=> trans-Tetradec-2-enoyl-CoA + NADPH + H+ (R03989, EC 1.3.1.38). Catalysed by mitochondrial enoyl-[acyl-carrier protein] reductase / trans-2-enoyl-CoA reductase: 118816221, mecr.
(25) Tetradecanoyl-CoA + Acetyl-CoA <=> 3-Oxopalmitoyl-CoA. Reaction R03991 (acaa2, hadhb, acaa1), as in step 4 of reaction sequence 2.
(26) 3-Oxopalmitoyl-CoA <=> (S)-3-Hydroxyhexadecanoyl-CoA. Reaction R04737 (hadh, ehhadh, hadhaa, hadhab), as in step 3 of reaction sequence 2.
(27) (S)-3-Hydroxyhexadecanoyl-CoA <=> trans-Hexadec-2-enoyl-CoA. Reaction R04738 (echs1, ehhadh, hadhaa, hadhab), as in step 2 of reaction sequence 2.
(28) trans-Hexadec-2-enoyl-CoA => Palmitoyl-CoA. Palmitoyl-CoA + NADP+ <=> trans-Hexadec-2-enoyl-CoA + NADPH + H+ (R01278, EC 1.3.1.38). Catalysed by mitochondrial enoyl-[acyl-carrier protein] reductase / trans-2-enoyl-CoA reductase: 118816221, mecr.

Reaction sequence 4
(1) (6Z,9Z,12Z,15Z,18Z,21Z)-Tetracosahexaenoyl-CoA => (2E,6Z,9Z,12Z,15Z,18Z,21Z)-Tetracosaheptaenoyl-CoA. (6Z,9Z,12Z,15Z,18Z,21Z)-Tetracosahexaenoyl-CoA + Oxygen <=> (2E,6Z,9Z,12Z,15Z,18Z,21Z)-Tetracosaheptaenoyl-CoA + Hydrogen peroxide (R07934, EC 1.3.3.6). Catalysed by acyl-CoA oxidase: acox1, acox3.
(2) (2E,6Z,9Z,12Z,15Z,18Z,21Z)-Tetracosaheptaenoyl-CoA => (3R,6Z,9Z,12Z,15Z,18Z,21Z)-3-Hydroxytetracosahexaenoyl-CoA. (3R,6Z,9Z,12Z,15Z,18Z,21Z)-3-Hydroxytetracosahexaenoyl-CoA <=> (2E,6Z,9Z,12Z,15Z,18Z,21Z)-Tetracosaheptaenoyl-CoA + H2O (R07935, EC 4.2.1.119). Catalysed by (3R)-3-hydroxyacyl-CoA dehydrogenase / 3a,7a,12a-trihydroxy-5b-cholest-24-enoyl-CoA hydratase / enoyl-CoA hydratase 2: hsd17b4 (118813245).
(3) (3R,6Z,9Z,12Z,15Z,18Z,21Z)-3-Hydroxytetracosahexaenoyl-CoA => (6Z,9Z,12Z,15Z,18Z,21Z)-3-Oxotetracosahexaenoyl-CoA. (3R,6Z,9Z,12Z,15Z,18Z,21Z)-3-Hydroxytetracosahexaenoyl-CoA + NAD+ <=> (6Z,9Z,12Z,15Z,18Z,21Z)-3-Oxotetracosahexaenoyl-CoA + NADH + H+ (R07936, EC 1.1.1.-). Catalysed by (3R)-3-hydroxyacyl-CoA dehydrogenase / 3a,7a,12a-trihydroxy-5b-cholest-24-enoyl-CoA hydratase / enoyl-CoA hydratase 2: hsd17b4.
(4) (6Z,9Z,12Z,15Z,18Z,21Z)-3-Oxotetracosahexaenoyl-CoA => (4Z,7Z,10Z,13Z,16Z,19Z)-Docosahexaenoyl-CoA. (4Z,7Z,10Z,13Z,16Z,19Z)-Docosahexaenoyl-CoA + Acetyl-CoA <=> CoA + (6Z,9Z,12Z,15Z,18Z,21Z)-3-Oxotetracosahexaenoyl-CoA (R07937, EC 2.3.1.16, 2.3.1.176). Catalysed by acetyl-CoA acyltransferase 1: acaa1; sterol carrier protein 2: scp2a (118826466).
(5) New starting compound: (6Z,9Z,12Z,15Z,18Z)-Tetracosapentaenoyl-CoA => (2E,6Z,9Z,12Z,15Z,18Z)-Tetracosahexaenoyl-CoA. (6Z,9Z,12Z,15Z,18Z)-Tetracosapentaenoyl-CoA + Oxygen <=> (2E,6Z,9Z,12Z,15Z,18Z)-Tetracosahexaenoyl-CoA + Hydrogen peroxide (R07950, EC 1.3.3.6). Catalysed by acyl-CoA oxidase: acox1, acox3.
(6) (2E,6Z,9Z,12Z,15Z,18Z)-Tetracosahexaenoyl-CoA => (3R,6Z,9Z,12Z,15Z,18Z)-3-Hydroxytetracosapentaenoyl-CoA. (3R,6Z,9Z,12Z,15Z,18Z)-3-Hydroxytetracosapentaenoyl-CoA <=> (2E,6Z,9Z,12Z,15Z,18Z)-Tetracosahexaenoyl-CoA + H2O (R07951, EC 4.2.1.119). Catalysed by (3R)-3-hydroxyacyl-CoA dehydrogenase / 3a,7a,12a-trihydroxy-5b-cholest-24-enoyl-CoA hydratase / enoyl-CoA hydratase 2: hsd17b4.
(7) (3R,6Z,9Z,12Z,15Z,18Z)-3-Hydroxytetracosapentaenoyl-CoA => (6Z,9Z,12Z,15Z,18Z)-3-Oxotetracosapentaenoyl-CoA. (3R,6Z,9Z,12Z,15Z,18Z)-3-Hydroxytetracosapentaenoyl-CoA + NAD+ <=> (6Z,9Z,12Z,15Z,18Z)-3-Oxotetracosapentaenoyl-CoA + NADH + H+ (R07952, EC 1.1.1.-). Catalysed by (3R)-3-hydroxyacyl-CoA dehydrogenase / 3a,7a,12a-trihydroxy-5b-cholest-24-enoyl-CoA hydratase / enoyl-CoA hydratase 2: hsd17b4.
(8) (6Z,9Z,12Z,15Z,18Z)-3-Oxotetracosapentaenoyl-CoA => (4Z,7Z,10Z,13Z,16Z)-Docosapentaenoyl-CoA. (4Z,7Z,10Z,13Z,16Z)-Docosapentaenoyl-CoA + Acetyl-CoA <=> CoA + (6Z,9Z,12Z,15Z,18Z)-3-Oxotetracosapentaenoyl-CoA (R07953, EC 2.3.1.16, 2.3.1.176). Catalysed by acetyl-CoA acyltransferase 1: acaa1; sterol carrier protein 2: scp2a.

Reaction sequence 5
(1) Acetyl-CoA => Malonyl-CoA. ATP + Acetyl-CoA + HCO3- <=> ADP + Orthophosphate + Malonyl-CoA (R00742, EC 6.4.1.2). Catalysed by acetyl-CoA carboxylase / biotin carboxylase 1: acaca (118814658).
(2) Malonyl-CoA => Malonyl-[acyl-carrier protein]. Malonyl-CoA + Acyl-carrier protein <=> CoA + Malonyl-[acyl-carrier protein] (R01626, EC 2.3.1.39, 2.3.1.85). Catalysed by [acyl-carrier-protein] S-malonyltransferase: mcat (118812482); fatty acid synthase, animal type: fasn.
(3) From the substrate of step 1: Acetyl-CoA => Acetyl-[acyl-carrier protein]. Acetyl-CoA + Acyl-carrier protein <=> CoA + Acetyl-[acyl-carrier protein] (R01624, EC 2.3.1.85). Catalysed by fatty acid synthase, animal type: fasn.
(4) Acetyl-[acyl-carrier protein] + Malonyl-[acyl-carrier protein] => Acetoacetyl-[acp]. Reaction R04355 (fasn, oxsm), as in step 1 of reaction sequence 1.

Further reactions
Hexadecanoic acid => Palmitoyl-CoA. ATP + Hexadecanoic acid + CoA <=> AMP + Palmitoyl-CoA + Diphosphate (R01280, EC 6.2.1.3). Catalysed by long-chain-fatty-acid---CoA ligase: acsl3b (118797025), acsl3a (118798810), acsl4a (118806890), acsl5 (118809396), acsl1b (118811408), acsl2 (118813281), acsl4b (118814445), acsl1a (118817056), acsl6 (118820716); long-chain-fatty-acid---CoA ligase: acsbg1 (118811676), acsbg2 (118813920), 118827344.
Hexadecanoyl-[acp] => Hexadecanoic acid. Hexadecanoyl-[acp] + H2O <=> Acyl-carrier protein + Hexadecanoic acid (R01706, EC 2.3.1.85). Catalysed by fatty acid synthase, animal type: fasn.
Hexadecanoyl-[acp] => 3-Oxostearoyl-[acp]. Hexadecanoyl-[acp] + Malonyl-[acyl-carrier protein] <=> 3-Oxostearoyl-[acp] + Acyl-carrier protein + CO2 (R07762, EC 2.3.1.179, 2.3.1.199). Catalysed by 3-oxoacyl-[acyl-carrier-protein] synthase II: oxsm; elongation of very long chain fatty acids protein 6: elovl6 (118807294), zgc:92749 (118808981).
Palmitoyl-CoA => Hexadecanoic acid. Palmitoyl-CoA + H2O <=> CoA + Hexadecanoic acid (R01274, EC 3.1.2.22). Catalysed by palmitoyl-protein thioesterase: ppt2a.2 (118796730), ppt1 (118805630), ppt2b (118812034).
Palmitoyl-CoA => 3-Oxostearoyl-CoA. Malonyl-CoA + Palmitoyl-CoA <=> 3-Oxostearoyl-CoA + CoA + CO2 (R07758, EC 2.3.1.199). Catalysed by elongation of very long chain fatty acids protein 6: elovl6, zgc:92749.
3-Oxostearoyl-CoA => 3-Hydroxyoctadecanoyl-CoA. 3-Oxostearoyl-CoA + NADPH + H+ <=> 3-Hydroxyoctadecanoyl-CoA + NADP+ (R07759, EC 1.1.1.330). Catalysed by 17beta-estradiol 17-dehydrogenase / very-long-chain 3-oxoacyl-CoA reductase: hsd20b2 (118803836), hsd17b12a (118811761), hsd17b12b (118817549).
3-Hydroxyoctadecanoyl-CoA => (2E)-Octadecenoyl-CoA. 3-Hydroxyoctadecanoyl-CoA <=> (2E)-Octadecenoyl-CoA + H2O (R07760, EC 4.2.1.134). Catalysed by very-long-chain (3R)-3-hydroxyacyl-CoA dehydratase: hacd3 (118817779), 118819334, hacd2 (118823219), hacd4 (118825488), hacd1 (118825560).
(2E)-Octadecenoyl-CoA => Stearoyl-CoA. (2E)-Octadecenoyl-CoA + NADPH + H+ <=> Stearoyl-CoA + NADP+ (R07761, EC 1.3.1.93). Catalysed by very-long-chain enoyl-CoA reductase: 118797394, 118797812, tecra (118806093), 118815441.
Links Stearoyl-CoA and Oleoyl-CoA. Stearoyl-CoA + 2 Ferrocytochrome b5 + Oxygen + 2 H+ <=> Oleoyl-CoA + 2 Ferricytochrome b5 + 2 H2O (R02222, EC 1.14.19.1). Catalysed by stearoyl-CoA desaturase (Delta-9 desaturase): scd (118809026), scdb (118810446), 118824614.
Linoleoyl-CoA => gamma-Linolenoyl-CoA. Linoleoyl-CoA + 2 Ferrocytochrome b5 + Oxygen + 2 H+ <=> gamma-Linolenoyl-CoA + 2 Ferricytochrome b5 + 2 H2O (R03814, EC 1.14.19.3). Catalysed by acyl-CoA 6-desaturase (Delta-6 desaturase): fads2 (118811918).
(9Z,12Z,15Z)-Octadecatrienoyl-CoA => (6Z,9Z,12Z,15Z)-Octadecatetraenoyl-CoA. (9Z,12Z,15Z)-Octadecatrienoyl-CoA + 2 Ferrocytochrome b5 + Oxygen + 2 H+ <=> (6Z,9Z,12Z,15Z)-Octadecatetraenoyl-CoA + 2 Ferricytochrome b5 + 2 H2O (R07933, EC 1.14.19.3). Catalysed by acyl-CoA 6-desaturase (Delta-6 desaturase): fads2.
Oleoyl-CoA => (6Z,9Z)-Octadecadienoyl-CoA. Oleoyl-CoA + 2 Ferrocytochrome b5 + Oxygen + 2 H+ <=> (6Z,9Z)-Octadecadienoyl-CoA + 2 Ferricytochrome b5 + 2 H2O (R12167, EC 1.14.19.3). Catalysed by acyl-CoA 6-desaturase (Delta-6 desaturase): fads2.
L-Palmitoylcarnitine => Palmitoyl-CoA. Palmitoyl-CoA + L-Carnitine <=> CoA + L-Palmitoylcarnitine (R01923, EC 2.3.1.21). Catalysed by carnitine O-palmitoyltransferase 1, liver isoform: cpt1cb (118800502), cpt1ab (118811541), cpt1aa (118817531), cpt1b (118817818), 118822381; carnitine O-palmitoyltransferase 2: cpt2 (118813738).
(9Z,12Z,15Z,18Z,21Z)-Tetracosapentaenoyl-CoA => (6Z,9Z,12Z,15Z,18Z,21Z)-Tetracosahexaenoyl-CoA. (9Z,12Z,15Z,18Z,21Z)-Tetracosapentaenoyl-CoA + 2 Ferrocytochrome b5 + Oxygen + 2 H+ <=> (6Z,9Z,12Z,15Z,18Z,21Z)-Tetracosahexaenoyl-CoA + 2 Ferricytochrome b5 + 2 H2O (R11110, EC 1.14.19.3). Catalysed by acyl-CoA 6-desaturase (Delta-6 desaturase): fads2.
(9Z,12Z,15Z,18Z)-Tetracosatetraenoyl-CoA => (6Z,9Z,12Z,15Z,18Z)-Tetracosapentaenoyl-CoA. (9Z,12Z,15Z,18Z)-Tetracosatetraenoyl-CoA + 2 Ferrocytochrome b5 + Oxygen + 2 H+ <=> (6Z,9Z,12Z,15Z,18Z)-Tetracosapentaenoyl-CoA + 2 Ferricytochrome b5 + 2 H2O (R11111, EC 1.14.19.3). Catalysed by acyl-CoA 6-desaturase (Delta-6 desaturase): fads2.
Icosenoyl-CoA => (8Z,11Z)-Icosadienoyl-CoA. Icosenoyl-CoA + 2 Ferrocytochrome b5 + Oxygen + 2 H+ <=> (8Z,11Z)-Icosadienoyl-CoA + 2 Ferricytochrome b5 + 2 H2O (R12168, EC 1.14.19.3). Catalysed by acyl-CoA 6-desaturase (Delta-6 desaturase): fads2.
(11Z,14Z,17Z)-Icosatrienoyl-CoA => (8Z,11Z,14Z,17Z)-Icosatetraenoyl-CoA. (11Z,14Z,17Z)-Icosatrienoyl-CoA + 2 Ferrocytochrome b5 + Oxygen + 2 H+ <=> (8Z,11Z,14Z,17Z)-Icosatetraenoyl-CoA + 2 Ferricytochrome b5 + 2 H2O (R12170, EC 1.14.19.3). Catalysed by acyl-CoA 6-desaturase (Delta-6 desaturase): fads2.
(11Z,14Z)-Icosadienoyl-CoA => 8,11,14-Eicosatrienoyl-CoA. (11Z,14Z)-Icosadienoyl-CoA + 2 Ferrocytochrome b5 + Oxygen + 2 H+ <=> 8,11,14-Eicosatrienoyl-CoA + 2 Ferricytochrome b5 + 2 H2O (R12171, EC 1.14.19.3). Catalysed by acyl-CoA 6-desaturase (Delta-6 desaturase): fads2.
Malonate => Malonyl-CoA. ATP + Malonate + CoA <=> AMP + Diphosphate + Malonyl-CoA (R12300, EC 6.2.1.76, 6.2.1.-). Catalysed by malonyl-CoA/methylmalonyl-CoA synthetase: acsf3 (118817602).

Other genes on the map
elovl2 (118800448): elongation of very long chain fatty acids protein 2 [K10205; EC 2.3.1.199]
elovl5 (118810114): elongation of very long chain fatty acids protein 5 [K10244; EC 2.3.1.199]
elovl1a (118797408): elongation of very long chain fatty acids protein 1a [K10247; EC 2.3.1.199]
elovl1b (118819565): elongation of very long chain fatty acids protein 1b [K10247; EC 2.3.1.199]
elovl8a (118797046): ELOVL fatty acid elongase 8a isoform X1 [K10249; EC 2.3.1.199]
elovl4b (118801792): elongation of very long chain fatty acids protein 4b [K10249; EC 2.3.1.199]
elovl8b (118813945): ELOVL fatty acid elongase 8b [K10249; EC 2.3.1.199]
elovl4a (118820068): elongation of very long chain fatty acids protein 4a [K10249; EC 2.3.1.199]
elovl7a (118813858): elongation of very long chain fatty acids protein 7a [K10250; EC 2.3.1.199]
elovl7b (118824850): elongation of very long chain fatty acids protein 7 [K10250; EC 2.3.1.199]
hsd17b8 (118805912): estradiol 17-beta-dehydrogenase 8 [K13370; EC 1.1.1.62, 1.1.1.239]

Name of this pathway: Fatty acid metabolism - Colossoma macropomum (tambaqui)
KEGG pathway cmao01212

Modules complete in this genome
beta-Oxidation, acyl-CoA synthesis (M00086)
Fatty acid elongation in endoplasmic reticulum (M00415)
Fatty acid biosynthesis, initiation (M00082)
Fatty acid biosynthesis, elongation (M00083)
Fatty acid elongation in mitochondria (M00085)
beta-Oxidation (M00087)
beta-Oxidation, peroxisome, VLCFA (M00861)
Fatty acid biosynthesis in mitochondria, animals (M00873)
